196620.5 (emmamglass/PATHGENN): Glycine, serine and threonine metabolism
Organism: Staphylococcus aureus subsp. aureus MW2
28 reactions and 34 genes.
The model file names no subsystems; reactions are grouped by the subsystem or pathway that their identifiers have in BiGG, VMH, KEGG or MetaCyc, so a group may be only a fragment of its pathway.
Gene identifiers with a prefix, such as sam:MW1215, appear to be sequence matches in KEGG and can belong to other species.

reaction | equation | compartment | EC | gene rule | PMID
Homoserine Dehydrogenase | L-Homoserine + NAD <=> L-Aspartate4-semialdehyde + NADH + H+ | cytosol | 1.1.1.3 | sam:MW1215 | -
Homoserine Dehydrogenase | NADP + L-Homoserine <=> NADPH + H+ + L-Aspartate4-semialdehyde | cytosol | 1.1.1.3 | sam:MW1215 | -
Aspartate-Semialdehyde Dehydrogenase | NADPH + H+ + 4-Phospho-L-aspartate <=> NADP + Phosphate + L-Aspartate4-semialdehyde | cytosol | 1.2.1.11 | kci:CKCE_0405 or sam:MW1282 | -
Tryptophan Synthase | L-Serine + Indoleglycerol phosphate <=> H2O + L-Tryptophan + Glyceraldehyde3-phosphate | cytosol | 4.2.1.20 | sam:MW1260 or sam:MW1259 | -
Rxn0-5234.M.Chlamyexp.L-Allo-Threonine | L-Allothreonine <=> Glycine + Acetaldehyde | cytosol | 4.1.2.48, 4.1.2.49, 4.1.2.5 | sam:MW1203 | -
Threonine Aldolase | L-Threonine <=> Glycine + Acetaldehyde | cytosol | 4.1.2.5 | sam:MW1203 | -
5,10-Methylenetetrahydrofolate:glycine hydroxymethyltransferase | L-Serine + Tetrahydrofolate <=> H2O + Glycine + 5-10-Methylenetetrahydrofolate | cytosol | 2.1.2.1 | sau:SA1915 | -
Acetyl-Coa:Glycine C-Acetyltransferase | Acetyl-CoA + Glycine <=> CoA + L-2-Amino-acetoacetate | cytosol | 2.3.1.29 | sah:SaurJH1_0587 | -
L-Threonine:NAD+ oxidoreductase | L-Threonine + NAD <=> L-2-Amino-acetoacetate + NADH + H+ | cytosol | 1.1.1.103 | spib:G8759_17270 | -
Glycine-Cleavage Complex (Lipoylprotein), Mitochondrial | Glycine + H+ + Lipoylprotein <=> CO2 + S-Aminomethyldihydrolipoylprotein | cytosol | 1.4.4.2 | sam:MW1487 or sam:MW1488 | -
S-Aminomethyldihydrolipoylprotein:(6S)-Tetrahydrofolate Aminomethyltransferase (Ammonia-Forming) | S-Aminomethyldihydrolipoylprotein + Tetrahydrofolate <=> Dihydrolipolprotein + NH3 + 5-10-Methylenetetrahydrofolate | cytosol | 2.1.2.10 | sau:SA1367 | -
dihydrolipoylprotein:NAD+ oxidoreductase | NAD + Dihydrolipolprotein <=> Lipoylprotein + NADH + H+ | cytosol | 1.8.1.4 | sau:SA0946 or sam:MW1471 | -
Glycine Transaminase | L-Glutamate + Glyoxalate <=> 2-Oxoglutarate + Glycine | cytosol | 2.6.1.4, 2.6.1.44 | zdf:AN401_02935 | -
Serine--Glyoxylate Aminotransferase | Glyoxalate + L-Serine <=> Glycine + Hydroxypyruvate | cytosol | 2.6.1.45 | zdf:AN401_02935 | -
D-Glycerate Dehydrogenase | NADP + Glycerate <=> Hydroxypyruvate + NADPH + H+ | cytosol | 1.1.1.79, 1.1.1.81 | bpf:BpOF4_16080 | -
D-Glycerate Dehydrogenase | NAD + Glycerate <=> NADH + H+ + Hydroxypyruvate | cytosol | 1.1.1.26, 1.1.1.29, 1.1.1.81 | bpf:BpOF4_16080 or sam:MW0812 or sam:MW2224 | -
Serine--Pyruvate Aminotransferase | Pyruvate + L-Serine <=> L-Alanine + Hydroxypyruvate | cytosol | 2.6.1.51 | zdf:AN401_02935 | -
Aspartate Kinase | ATP + L-Aspartate <=> 4-Phospho-L-aspartate + ADP | cytosol | 2.7.2.4 | sam:MW1281 or sau:SA1163 | -
L-Serine Ammonia-Lyase | L-Serine => NH3 + Pyruvate | cytosol | 4.2.1.13, 4.3.1.17, 4.3.1.19 | sau:SA2318 or pbf:CFX0092_A0351 or sam:MW1327 or sau:SA2319 or sah:SaurJH1_2135 | -
ATP:L-homoserine O-phosphotransferase | ATP + L-Homoserine => O-Phospho-L-homoserine + ADP + H+ | cytosol | 2.7.1.39 | sam:MW1217 | -
O-Phospho-L-homoserine phospho-lyase (adding water) | H2O + O-Phospho-L-homoserine => Phosphate + L-Threonine | cytosol | 4.2.3.1, 4.2.99.2 | cfm:BJL90_20215 or sam:MW1216 | -
L-serine dehydratase | L-Threonine => NH3 + 2-Oxobutyrate | cytosol | 4.3.1.19 | pbf:CFX0092_A0351 or sam:MW1327 or sah:SaurJH1_2135 | -
Phosphoglycerate Dehydrogenase | NAD + 3-Phosphoglycerate <=> 3-Phosphonooxypyruvate + NADH + H+ | cytosol | 1.1.1.95 | sam:MW1666 | -
R09800 | Ectoine + H2O <=> (2S)-2-acetamido-4-aminobutanoate | cytosol | 3.5.4.44 | bco:Bcell_3360 or bfd:NCTC4823_03387 | -
Betaine-Aldehyde Dehydrogenase | Betaine aldehyde + H2O + NAD <=> BET + NADH + 2 H+ | cytosol | 1.2.1.8 | sam:MW2532 | -
P-Cumic Alcohol:Nadp+ Oxidoreductase | H2O + NADP + Betaine aldehyde <=> NADPH + 2 H+ + BET | cytosol | 1.2.1.8 | sam:MW2532 | -
Creatine amidinohydrolase | Creatine + H2O => Sarcosine + Urea | cytosol | 3.5.3.3 | mamo:A6B35_32655 | -
Cystathionine gamma-lyase | H2O + Cystathionine => NH3 + L-Cysteine + 2-Oxobutyrate | cytosol | 4.4.1.1 | sam:MW0415 | -

Genes: sam:MW1215, spib:G8759_17270, sam:MW1260, sam:MW1259, sam:MW1203, sam:MW1281, sau:SA1163, sau:SA2318, pbf:CFX0092_A0351, sam:MW1327, sau:SA2319, sah:SaurJH1_2135, bpf:BpOF4_16080, sam:MW0812, sam:MW2224, sam:MW1217, sau:SA1915, sam:MW1666, sau:SA1367, sau:SA0946, sam:MW1471, sah:SaurJH1_0587, kci:CKCE_0405, sam:MW1282, cfm:BJL90_20215, sam:MW1216, sam:MW1487, sam:MW1488, zdf:AN401_02935, bco:Bcell_3360, bfd:NCTC4823_03387, sam:MW2532, mamo:A6B35_32655, sam:MW0415